Serinicoccus-marinus (paromita98/RECONSTRUCTION-OF-GENOME-SCALE-METABOLIC-MODEL): phosphatidylcholine biosynthesis I
Organism: Serinicoccus marinus
6 reactions.

reaction | equation | compartment | EC | gene rule | PMID
rxn01380_c0: CTP:choline-phosphate cytidylyltransferase | CTP + Phosphocholine <-> PPi + CDPcholine | cytosol | 2.7.7.15 | - | -
rxn05971_c0: CDP-choline:1,2-diacyl-sn-glycerol cholinephosphotransferase | CDPcholine + 1,2-Diacyl-sn-glycerol -> H+ + CMP + Lecithin | cytosol | 2.7.8.2, 2.7.8.16 | - | -
rxn06652_c0: CDP-choline:1-alkyl-2-acetylglycerol cholinephosphotransferase | CDPcholine + 1-Alkyl-2-acetyl-sn-glycerol <-> H+ + CMP + 2-Acetyl-1-alkyl-sn-glycero-3-phosphocholine | cytosol | 2.7.8.2, 2.7.8.16 | - | -
rxn07266_c0: rxn07266 | CDPcholine + 1-Alkyl-2-acylglycerol <-> H+ + CMP + 1-Radyl-2-acyl-sn-glycero-3-phosphocholine | cytosol | 2.7.8.2, 2.7.8.16 | - | -
rxn01885_c0: CTP:choline-phosphate cytidylyltransferase | CTP + 2-Trimethylaminoethylphosphonate <-> PPi + CMP-2-trimethylaminoethylphosphonate | cytosol | 2.7.7.15 | - | -
rxn06812_c0: CMP-N-trimethyl-2-aminoethylphosphonate:1,2-diacylglycerol cholinephosphotransferase | CMP-2-trimethylaminoethylphosphonate + 1,2-Diacyl-sn-glycerol <-> H+ + CMP + Diacylglyceryl-2-trimethylaminoethylphosphonate | cytosol | 2.7.8.2, 2.7.8.16 | - | -